Gut microbiome atlas model msp_0785: Lysine degradation
Organism: Collinsella tanakaei (metagenomic species pangenome msp_0785)
3 reactions.
The model file names no subsystems; reactions are grouped by the subsystem or pathway that their identifiers have in BiGG, VMH, KEGG or MetaCyc, so a group may be only a fragment of its pathway.

reaction | equation | compartment | EC | gene rule | PMID
rxn00322: L-Lysine carboxy-lyase | L-Lysine + H+ -> CO2 + Cadaverine | cytosol | 4.1.1.18 | - | -
rxn02351: 5,10-Methylenetetrahydrofolate:glycine hydroxymethyltransferase | Glycine + 4-Trimethylammoniobutanal <-> 3-Hydroxy-N6,N6,N6-trimethyl-L-lysine | cytosol | 2.1.2.1, 4.1.2.- | - | -
rxn02830: N6-Acetyl-L-lysine:2-oxoglutarate aminotransferase | 2-Oxoglutarate + N6-Acetyl-L-lysine <-> L-Glutamate + 2-Oxo-6-acetamidocaproate | cytosol | 2.6.1.39, 2.6.1.65, 2.6.1.- | - | -